A KEGG organism pathway
Organism: Coxiella burnetii CbuG_Q212 (Prokaryotes > Bacteria > other Gammaproteobacteria > Coxiella)
Projected from a reference pathway through KEGG orthologs, so not all of it need apply to this organism.

[Interactions and regulation (reference wiring, genes placed by orthology)]
* CbuG_0910 [acrA]/CbuG_1197 [acrA]/CbuG_1248 [acrA] binds CbuG_0911 [acrB]/CbuG_1196 [acrB]/CbuG_1249 [acrB].
* The complex of CbuG_0910 [acrA]/CbuG_1197 [acrA]/CbuG_1248 [acrA] + CbuG_0911 [acrB]/CbuG_1196 [acrB]/CbuG_1249 [acrB] binds CbuG_0184 [tolC]/CbuG_1956 [tolC].
* lpxA activates KDO2-lipid A.

[Genes]
* CbuG_0918: N-acetylmuramoyl-L-alanine amidase [K01448; EC 3.5.1.28]
* CbuG_0434: hypothetical exported protein [K19236]
* htrA (CbuG_1247): endopeptidase [K04771; EC 3.4.21.107]
* CbuG_1836: endopeptidase [K04771; EC 3.4.21.107]
* CbuG_0910: acriflavin resistance periplasmic protein [K03585]
* CbuG_1197: acriflavin resistance periplasmic protein [K03585]
* CbuG_1248: acriflavin resistance periplasmic protein [K03585]
* CbuG_0911: acriflavin resistance plasma membrane protein [K18138]
* CbuG_1196: acriflavin resistance plasma membrane protein [K18138]
* CbuG_1249: acriflavin resistance plasma membrane protein [K18138]
* CbuG_0184: type I secretion outer membrane protein [K12340]
* CbuG_1956: type I secretion outer membrane protein [K12340]
* lpxA (CbuG_1388): acyl-[acyl-carrier-protein]--UDP-N-acetylglucosamine O-acyltransferase [K00677; EC 2.3.1.129]

Name of this pathway: Cationic antimicrobial peptide (CAMP) resistance - Coxiella burnetii CbuG_Q212
KEGG pathway cbg01503
Class: Human Diseases > Drug resistance: antimicrobial

Cationic antimicrobial peptides (CAMPs) play an important role in host defense against microbial infection and are key components of the innate immune response. These are found among all classes of life ranging from prokaryotes to humans. In addition to the natural peptides, thousands of synthetic variants have been produced. CAMPs weaken the integrity of the bacterial inner and outer membranes and subsequently kill bacterial cells. On the other hand, bacteria have developed a number of mechanisms against CAMPs. These resistance mechanisms include decreased affinity to CAMPs by substitution of anionic cell surface constituents with cationic molecules; biosynthesis and crosslinking of cell envelope components; external trapping mechanisms that bind or neutralize the CAMPs by direct secretion of proteins, or the release of CAMPs binding molecules from the host cell surface; membrane efflux pumps; and production of peptidases.
